# Base excision repair - Mycoplasma capricolum subsp. capripneumoniae ILRI181
KEGG pathway mcar03410
Organism: Mycoplasma capricolum subsp. capripneumoniae ILRI181 (Prokaryotes > Bacteria > Mycoplasmatota > Mycoplasma)
Genes are placed on KEGG's reference pathway by orthology. The organism may not use every step.
Class: Genetic Information Processing > Replication and repair

[Genes]
* ung (MCCPILRI181_00564): Uracil-DNA glycosylase [K03648; EC 3.2.2.27]
* mutM (MCCPILRI181_00746): Formamidopyrimidine-DNA glycosylase [K10563; EC 3.2.2.23, 4.2.99.18]
* nfo (MCCPILRI181_00074): putative endonuclease 4 [K01151; EC 3.1.21.2]
* polA_2 (MCCPILRI181_00747): DNA polymerase I [K02335; EC 2.7.7.7]
* ligA (MCCPILRI181_00831): DNA ligase [K01972; EC 6.5.1.2]
